Reactions with no subsystem in an organism or community that the file does not name
Subsystem of E. coli iJR904 (bioasp/meneco-pp), a genome-scale metabolic model of an organism or community that the file does not name. It holds 5 reactions.

1. DsbC:glutathione thiotransferase
   Protein disulfide isomerase II (oxidized) + 2 Reduced glutathione => Oxidized glutathione + Protein disulfide isomerase II (reduced)  (periplasm)

2. DsbG:glutathione thiotransferase
   Periplasmic disulfide isomerase/thiol-disulphide oxidase (oxidized) + 2 Reduced glutathione => Oxidized glutathione + Periplasmic disulfide isomerase/thiol-disulphide oxidase (reduced)  (periplasm)

3. Glutaredoxin reductase, EC 1.8.4.2
   Glutaredoxin (oxidized) + 2 Reduced glutathione => Glutaredoxin (reduced) + Oxidized glutathione  (cytosol)

4. Phosphonate hydrogenase (periplasm)
   H2O + Phosphonate => Hydrogen + Phosphate  (periplasm)

5. Superoxide dismutase, EC 1.15.1.1
   2 H+ + 2 Superoxide anion => Hydrogen peroxide + O2  (periplasm)